Pyruvate metabolism in Haemophilus influenzae biotype aegyptius
Subsystem of 725.21 (emmamglass/PATHGENN), a genome-scale metabolic model of Haemophilus influenzae biotype aegyptius. It holds 8 reactions and 12 genes.
The model file names no subsystems; reactions are grouped by the subsystem or pathway that their identifiers have in BiGG, VMH, KEGG or MetaCyc, so a group may be only a fragment of its pathway.
Gene identifiers with a prefix, such as hip:CGSHiEE_03345, appear to be sequence matches in KEGG and can belong to other species.

reaction | equation | compartment | EC | gene rule | PMID
rxn35452_c: L-Lactate Dehydrogenase (Ferricytochrome) | 2 Cytochrome c3+ + L-Lactate <=> 2 Cytochrome c2+ + Pyruvate + 2 H+ | cytosol | 1.1.2.3 | hip:CGSHiEE_03345 | -
rxn01667_c: NTP:pyruvate O2-phosphotransferase | NTP + Pyruvate <=> NDP + Phosphoenolpyruvate + H+ | cytosol | 2.7.1.40 | hih:NF38_07660 | -
rxn32421_c: Phosphoenolpyruvate Carboxylase | H2O + CO2 + Phosphoenolpyruvate <=> Phosphate + Oxaloacetate + H+ | cytosol | 4.1.1.31 | hiz:R2866_1175 | -
rxn34235_c: D-Lactate Dehydrogenase | D-Lactate + NAD <=> NADH + Pyruvate + H+ | cytosol | 1.1.1.28 | hif:HIBPF_05920 or hif:HIBPF_00830 | -
rxn34258_c: Pyruvate Formate Lyase | CoA + Pyruvate <=> Acetyl-CoA + Formate | cytosol | 2.3.1.54 | bhud:A6A11_07110 or hif:HIBPF_20040 | -
rxn27983_c: Malate Dehydrogenase (Oxaloacetate Decarboxylating) (Nadp+) | L-Malate + NADP <=> NADPH + CO2 + Pyruvate | cytosol | 1.1.1.40 | hif:HIBPF_06200 | -
rxn33079_c: Glyoxalase Ii | (R)-S-Lactoylglutathione + H2O <=> GSH + H+ + D-Lactate | cytosol | 3.1.2.6 | hic:NTHIC486_01391 or msq:BKP64_05115 or hif:HIBPF_05780 | -
rxn38132_c: (R)-S-Lactoylglutathione methylglyoxal-lyase (isomerizing) | (R)-S-Lactoylglutathione <=> GSH + 2-Oxopropanal | cytosol | 4.4.1.5 | hin:HI0323 | -